SRR22360839_bin.3 (ParkinsonLab/Chicken_microbiome): Escherichia coli serotype O:1B/Salmonella enterica serotype O:42 O antigen biosynthesis
Organism: an organism or community that the file does not name
3 reactions and 1 gene.

reaction | equation | compartment | EC | gene rule | PMID
rxn00292_c0: UDP-N-acetyl-D-glucosamine 2-epimerase | H2O + UDP-N-acetylglucosamine → UDP + N-Acetyl-D-mannosamine | cytosol | 5.1.3.14 | k141_20027_1196_57 | -
rxn00297_c0: UDP-N-acetyl-D-glucosamine 2-epimerase | UDP-N-acetylglucosamine ⇌ UDP-N-acetyl-D-mannosamine | cytosol | 5.1.3.14 | k141_20027_1196_57 | -
rxn01953_c0: N-acetyl-D-mannosamine N-acetylmannosaminohydrolase | H2O + UDP-N-acetyl-D-mannosamine → UDP + N-Acetyl-D-mannosamine | cytosol | 5.1.3.14 | k141_20027_1196_57 | -